# 2-Oxocarboxylic acid metabolism - Vibrio diabolicus
KEGG pathway vdb01210
Organism: Vibrio diabolicus (Prokaryotes > Bacteria > other Gammaproteobacteria > Vibrio)
Projected from a reference pathway through KEGG orthologs, so not all of it need apply to this organism.
Class: Pathway map

2-Oxocarboxylic acids, also called 2-oxo acids and alpha-keto acids, are the most elementary set of metabolites that includes pyruvate (2-oxopropanoate), 2-oxobutanoate, oxaloacetate (2-oxosuccinate) and 2-oxoglutarate. This diagram illustrates the architecture of chain extension and modification reaction modules for 2-oxocarboxylic acids. The chain extension module RM001 is a tricarboxylic pathway where acetyl-CoA derived carbon is used to extend the chain length by one. The chain modification modules RM002 (including RM032) and RM033, together with a reductive amination step (RC00006 or RC00036), generate basic and branched-chain amino acids, respectively. The modification module RM030 is used in the biosynthesis of glucosinolates, a class of plant secondary metabolites, for conversion to oxime followed by addition of thio-glucose moiety. Furthermore, the chain extension from 2-oxoadipate to 2-oxosuberate is followed by coenzyme B biosynthesis in methonogenic archaea.

Valine/isoleucine biosynthesis, pyruvate => valine / 2-oxobutanoate => isoleucine (module M00019, complete in this genome):
1. Pyruvate => (S)-2-Acetolactate. (S)-2-Acetolactate + CO2 <=> 2 Pyruvate (R00226, EC 2.2.1.6). Catalysed by acetolactate synthase I/II/III large subunit: alsS (AL552_05900), AL552_10175, AL552_24630; acetolactate synthase I/III small subunit: AL552_10180; acetolactate synthase II small subunit: AL552_24625.
2. (S)-2-Acetolactate <=> 3-Hydroxy-3-methyl-2-oxobutanoic acid (R05071, EC 1.1.1.86). Catalysed by ketol-acid reductoisomerase: AL552_24810.
3. 3-Hydroxy-3-methyl-2-oxobutanoic acid => (R)-2,3-Dihydroxy-3-methylbutanoate. (R)-2,3-Dihydroxy-3-methylbutanoate + NADP+ <=> 3-Hydroxy-3-methyl-2-oxobutanoic acid + NADPH + H+ (R04440, EC 1.1.1.86). Catalysed by ketol-acid reductoisomerase: AL552_24810.
  Alternative to steps 2-3: (S)-2-Acetolactate => (R)-2,3-Dihydroxy-3-methylbutanoate. (R)-2,3-Dihydroxy-3-methylbutanoate + NADP+ <=> (S)-2-Acetolactate + NADPH + H+ (R04439, EC 1.1.1.86). Catalysed by ketol-acid reductoisomerase: AL552_24810.
4. (R)-2,3-Dihydroxy-3-methylbutanoate => 3-Methyl-2-oxobutanoic acid. (R)-2,3-Dihydroxy-3-methylbutanoate <=> 3-Methyl-2-oxobutanoic acid + H2O (R04441, EC 4.2.1.9). Catalysed by dihydroxy-acid dehydratase: AL552_24615.
5. 3-Methyl-2-oxobutanoic acid <=> L-Valine. L-Valine + 2-Oxoglutarate <=> 3-Methyl-2-oxobutanoic acid + L-Glutamate (R01214, EC 2.6.1.42). Catalysed by branched-chain amino acid aminotransferase: AL552_24620.
6. New starting compound: 2-Oxobutanoate => (S)-2-Aceto-2-hydroxybutanoate. Pyruvate + 2-Oxobutanoate <=> (S)-2-Aceto-2-hydroxybutanoate + CO2 (R08648, EC 2.2.1.6). Catalysed by acetolactate synthase I/II/III large subunit: alsS, AL552_10175, AL552_24630; acetolactate synthase I/III small subunit: AL552_10180; acetolactate synthase II small subunit: AL552_24625.
7. (S)-2-Aceto-2-hydroxybutanoate <=> (R)-3-Hydroxy-3-methyl-2-oxopentanoate (R05069, EC 1.1.1.86). Catalysed by ketol-acid reductoisomerase: AL552_24810.
8. (R)-3-Hydroxy-3-methyl-2-oxopentanoate => (R)-2,3-Dihydroxy-3-methylpentanoate. (R)-2,3-Dihydroxy-3-methylpentanoate + NADP+ <=> (R)-3-Hydroxy-3-methyl-2-oxopentanoate + NADPH + H+ (R05068, EC 1.1.1.86). Catalysed by ketol-acid reductoisomerase: AL552_24810.
9. (R)-2,3-Dihydroxy-3-methylpentanoate => (S)-3-Methyl-2-oxopentanoic acid. (R)-2,3-Dihydroxy-3-methylpentanoate <=> (S)-3-Methyl-2-oxopentanoic acid + H2O (R05070, EC 4.2.1.9). Catalysed by dihydroxy-acid dehydratase: AL552_24615.
10. (S)-3-Methyl-2-oxopentanoic acid <=> L-Isoleucine. L-Isoleucine + 2-Oxoglutarate <=> (S)-3-Methyl-2-oxopentanoic acid + L-Glutamate (R02199, EC 2.6.1.42). Catalysed by branched-chain amino acid aminotransferase: AL552_24620.

Citrate cycle, first carbon oxidation, oxaloacetate => 2-oxoglutarate (module M00010, complete in this genome):
1. Oxaloacetate + Acetyl-CoA => Citrate. Citrate + CoA <=> Acetyl-CoA + H2O + Oxaloacetate (R00351, EC 2.3.3.1, 2.3.3.5). Catalysed by citrate synthase: gltA (AL552_12600); 2-methylcitrate synthase: AL552_15600.
2. Citrate => Isocitrate. Citrate <=> cis-Aconitate + H2O (R01325, EC 4.2.1.3). Catalysed by aconitate hydratase 2 / 2-methylisocitrate dehydratase: acnB (AL552_21130). Then: Isocitrate <=> cis-Aconitate + H2O (R01900, EC 4.2.1.3). Catalysed by aconitate hydratase 2 / 2-methylisocitrate dehydratase: acnB. Alternatively: Citrate <=> Isocitrate (R01324, EC 4.2.1.3). Catalysed by aconitate hydratase 2 / 2-methylisocitrate dehydratase: acnB.
3. Isocitrate => 2-Oxoglutarate. Isocitrate + NADP+ <=> Oxalosuccinate + NADPH + H+ (R01899, EC 1.1.1.42). Catalysed by isocitrate dehydrogenase: AL552_13450. Then: Oxalosuccinate <=> 2-Oxoglutarate + CO2 (R00268, EC 1.1.1.42). Catalysed by isocitrate dehydrogenase: AL552_13450. Alternatively: Isocitrate + NADP+ <=> 2-Oxoglutarate + CO2 + NADPH + H+ (R00267, EC 1.1.1.42). Catalysed by isocitrate dehydrogenase: AL552_13450.

Ornithine biosynthesis, glutamate => ornithine (module M00028, complete in this genome):
1. L-Glutamate => N-Acetyl-L-glutamate. Acetyl-CoA + L-Glutamate <=> CoA + N-Acetyl-L-glutamate (R00259, EC 2.3.1.1). Catalysed by argininosuccinate lyase / amino-acid N-acetyltransferase: AL552_22630; amino-acid N-acetyltransferase: AL552_20485.
2. N-Acetyl-L-glutamate => N-Acetyl-L-glutamate 5-phosphate. ATP + N-Acetyl-L-glutamate <=> ADP + N-Acetyl-L-glutamate 5-phosphate (R02649, EC 2.7.2.8). Catalysed by acetylglutamate kinase: argB (AL552_22640).
3. N-Acetyl-L-glutamate 5-phosphate => N-Acetyl-L-glutamate 5-semialdehyde. N-Acetyl-L-glutamate 5-semialdehyde + Orthophosphate + NADP+ <=> N-Acetyl-L-glutamate 5-phosphate + NADPH + H+ (R03443, EC 1.2.1.38). Catalysed by N-acetyl-gamma-glutamyl-phosphate reductase: AL552_22645.
4. N-Acetyl-L-glutamate 5-semialdehyde => N-Acetylornithine. N-Acetylornithine + 2-Oxoglutarate <=> N-Acetyl-L-glutamate 5-semialdehyde + L-Glutamate (R02283, EC 2.6.1.11). Catalysed by acetylornithine/N-succinyldiaminopimelate aminotransferase: AL552_22830.
5. N-Acetylornithine => L-Ornithine. N-Acetylornithine + H2O <=> Acetate + L-Ornithine (R00669, EC 3.5.1.16). Catalysed by acetylornithine deacetylase: AL552_22650.

Leucine biosynthesis, 2-oxoisovalerate => 2-oxoisocaproate (module M00432, complete in this genome):
1. 3-Methyl-2-oxobutanoic acid + Acetyl-CoA => alpha-Isopropylmalate. alpha-Isopropylmalate + CoA <=> Acetyl-CoA + 3-Methyl-2-oxobutanoic acid + H2O (R01213, EC 2.3.3.13). Catalysed by 2-isopropylmalate synthase: AL552_10140.
2. alpha-Isopropylmalate => (2R,3S)-3-Isopropylmalate. alpha-Isopropylmalate <=> 2-Isopropylmaleate + H2O (R03968, EC 4.2.1.33). Catalysed by 3-isopropylmalate/(R)-2-methylmalate dehydratase large subunit: leuC (AL552_10130); 3-isopropylmalate/(R)-2-methylmalate dehydratase small subunit: leuD (AL552_10125). Then: (2R,3S)-3-Isopropylmalate <=> 2-Isopropylmaleate + H2O (R04001, EC 4.2.1.33). Catalysed by 3-isopropylmalate/(R)-2-methylmalate dehydratase large subunit: leuC; 3-isopropylmalate/(R)-2-methylmalate dehydratase small subunit: leuD.
3. (2R,3S)-3-Isopropylmalate => 4-Methyl-2-oxopentanoate. (2R,3S)-3-Isopropylmalate + NAD+ <=> (2S)-2-Isopropyl-3-oxosuccinate + NADH + H+ (R04426, EC 1.1.1.85). Catalysed by 3-isopropylmalate dehydrogenase: leuB (AL552_10135). Then: 4-Methyl-2-oxopentanoate + CO2 <=> (2S)-2-Isopropyl-3-oxosuccinate (R01652). Non-enzymatic.

Ectoine biosynthesis, aspartate => ectoine (module M00033, complete in this genome):
1. L-Aspartate => 4-Phospho-L-aspartate. ATP + L-Aspartate <=> ADP + 4-Phospho-L-aspartate (R00480, EC 2.7.2.4). Catalysed by aspartate kinase: AL552_15210, AL552_21430, AL552_22385.
2. 4-Phospho-L-aspartate => L-Aspartate 4-semialdehyde. L-Aspartate 4-semialdehyde + Orthophosphate + NADP+ <=> 4-Phospho-L-aspartate + NADPH + H+ (R02291, EC 1.2.1.11). Catalysed by aspartate-semialdehyde dehydrogenase: asd (AL552_19260), AL552_19540.
3. L-Aspartate 4-semialdehyde => L-2,4-Diaminobutanoate. L-Glutamate + L-Aspartate 4-semialdehyde <=> 2-Oxoglutarate + L-2,4-Diaminobutanoate (R06977, EC 2.6.1.76). Catalysed by diaminobutyrate-2-oxoglutarate transaminase: ectB (AL552_15200), AL552_18370.
4. L-2,4-Diaminobutanoate => N(gamma)-Acetyldiaminobutyrate. L-2,4-Diaminobutanoate + Acetyl-CoA <=> N(gamma)-Acetyldiaminobutyrate + CoA (R06978, EC 2.3.1.178). Catalysed by L-2,4-diaminobutyric acid acetyltransferase: ectA (AL552_15195).
5. N(gamma)-Acetyldiaminobutyrate => Ectoine. N(gamma)-Acetyldiaminobutyrate <=> H2O + Ectoine (R06979, EC 4.2.1.108). Catalysed by L-ectoine synthase: AL552_15205.

Isoleucine biosynthesis, pyruvate => 2-oxobutanoate (module M00535, partly present):
1. Pyruvate => (R)-2-Methylmalate. Reaction R07399. No gene is listed for this step.
2. (R)-2-Methylmalate => 2-Methylmaleate. (R)-2-Methylmalate <=> 2-Methylmaleate + H2O (R03896, EC 4.2.1.35). Catalysed by 3-isopropylmalate/(R)-2-methylmalate dehydratase large subunit: leuC; 3-isopropylmalate/(R)-2-methylmalate dehydratase small subunit: leuD.
3. 2-Methylmaleate => D-erythro-3-Methylmalate. 2-Methylmaleate + H2O <=> D-erythro-3-Methylmalate (R03898, EC 4.2.1.35). Catalysed by 3-isopropylmalate/(R)-2-methylmalate dehydratase large subunit: leuC; 3-isopropylmalate/(R)-2-methylmalate dehydratase small subunit: leuD.
4. D-erythro-3-Methylmalate => 2-Oxobutanoate. 2-Oxobutanoate + CO2 + NADH + H+ <=> D-erythro-3-Methylmalate + NAD+ (R00994, EC 1.1.1.85). Catalysed by 3-isopropylmalate dehydrogenase: leuB.

Further reactions:
  2-Oxoglutarate <=> L-Glutamate. L-Alanine + 2-Oxoglutarate <=> Pyruvate + L-Glutamate (R00258, EC 2.6.1.2). Catalysed by alanine-synthesizing transaminase: AL552_13025.
  Links 2-Oxoglutarate + L-Phenylalanine and L-Glutamate + Phenylpyruvate. L-Phenylalanine + 2-Oxoglutarate <=> Phenylpyruvate + L-Glutamate (R00694, EC 2.6.1.1). Catalysed by aspartate aminotransferase: AL552_07345.
  Links 2-Oxoglutarate + L-Tyrosine and L-Glutamate + 3-(4-Hydroxyphenyl)pyruvate. L-Tyrosine + 2-Oxoglutarate <=> 3-(4-Hydroxyphenyl)pyruvate + L-Glutamate (R00734, EC 2.6.1.1). Catalysed by aspartate aminotransferase: AL552_07345.
  2-Oxoglutarate => Succinyl-CoA. 2 Reduced ferredoxin + Succinyl-CoA + CO2 + 2 H+ <=> 2 Oxidized ferredoxin + 2-Oxoglutarate + CoA (R01197, EC 1.2.7.11, 1.2.7.3). Catalysed by 2-oxoglutarate/2-oxoacid ferredoxin oxidoreductase subunit beta: AL552_05700.
  2-Oxoglutarate => Succinyl-CoA. 2-Oxoglutarate + CoA + NAD+ <=> Succinyl-CoA + CO2 + NADH + H+ (R08549, EC 1.2.1.105). Catalysed by 2-oxoglutarate dehydrogenase E1 component: AL552_12625; dihydrolipoyl dehydrogenase: lpdA (AL552_21225), AL552_22615; 2-oxoglutarate dehydrogenase E2 component (dihydrolipoamide succinyltransferase): AL552_12630.
  2-Oxoadipate => Glutaryl-CoA. 2-Oxoadipate + CoA + NAD+ <=> Glutaryl-CoA + CO2 + NADH + H+ (R01933, EC 1.2.1.-). Catalysed by dihydrolipoyl dehydrogenase: lpdA, AL552_22615; 2-oxoglutarate dehydrogenase E2 component (dihydrolipoamide succinyltransferase): AL552_12630.
  2-Oxoadipate <=> L-2-Aminoadipate. L-2-Aminoadipate + 2-Oxoglutarate <=> 2-Oxoadipate + L-Glutamate (R01939, EC 2.6.1.39). Catalysed by 2-aminoadipate transaminase: AL552_04920.
  Pyruvate => Acetyl-CoA. Pyruvate + CoA + NAD+ <=> Acetyl-CoA + CO2 + NADH + H+ (R00209, EC 1.2.1.104). Catalysed by pyruvate dehydrogenase E1 component: aceE (AL552_21235); dihydrolipoyl dehydrogenase: lpdA, AL552_22615; pyruvate dehydrogenase E2 component (dihydrolipoyllysine-residue acetyltransferase): aceF (AL552_21230).
  Pyruvate => Acetyl-CoA. 2 Reduced ferredoxin + Acetyl-CoA + CO2 + 2 H+ <=> 2 Oxidized ferredoxin + Pyruvate + CoA (R01196, EC 1.2.7.11). Catalysed by 2-oxoglutarate/2-oxoacid ferredoxin oxidoreductase subunit beta: AL552_05700.
  (S)-2-Acetolactate => (R)-Acetoin. (S)-2-Acetolactate <=> (R)-Acetoin + CO2 (R02948, EC 4.1.1.5). Catalysed by acetolactate decarboxylase: budA (AL552_05905).
  3-Methyl-2-oxobutanoic acid => 2-Methylpropanoyl-CoA. 3-Methyl-2-oxobutanoic acid + CoA + NAD+ <=> 2-Methylpropanoyl-CoA + CO2 + NADH + H+ (R01210, EC 1.2.1.25). Catalysed by 2-oxoisovalerate dehydrogenase E1 component subunit alpha: pdhA (AL552_08065); 2-oxoisovalerate dehydrogenase E1 component subunit beta: AL552_08070; dihydrolipoyl dehydrogenase: lpdA, AL552_22615.
  2-Oxobutanoate <=> (S)-2-Aminobutanoate. (S)-2-Aminobutanoate + 2-Oxoglutarate <=> 2-Oxobutanoate + L-Glutamate (R10991, EC 2.6.1.42). Catalysed by branched-chain amino acid aminotransferase: AL552_24620.
  (S)-3-Methyl-2-oxopentanoic acid => (S)-2-Methylbutanoyl-CoA. (S)-3-Methyl-2-oxopentanoic acid + CoA + NAD+ <=> (S)-2-Methylbutanoyl-CoA + CO2 + NADH + H+ (R03171, EC 1.2.1.25). Catalysed by 2-oxoisovalerate dehydrogenase E1 component subunit alpha: pdhA; 2-oxoisovalerate dehydrogenase E1 component subunit beta: AL552_08070; dihydrolipoyl dehydrogenase: lpdA, AL552_22615.
  Oxaloacetate <=> L-Aspartate. L-Aspartate + 2-Oxoglutarate <=> Oxaloacetate + L-Glutamate (R00355, EC 2.6.1.1). Catalysed by aspartate aminotransferase: AL552_07345.
  alpha-Isopropylmalate => (2R,3S)-3-Isopropylmalate. (2R,3S)-3-Isopropylmalate <=> alpha-Isopropylmalate (R10170, EC 4.2.1.33). Catalysed by 3-isopropylmalate/(R)-2-methylmalate dehydratase large subunit: leuC; 3-isopropylmalate/(R)-2-methylmalate dehydratase small subunit: leuD.
  (2R,3S)-3-Isopropylmalate => 4-Methyl-2-oxopentanoate. (2R,3S)-3-Isopropylmalate + NAD+ <=> 4-Methyl-2-oxopentanoate + CO2 + NADH + H+ (R10052, EC 1.1.1.85). Catalysed by 3-isopropylmalate dehydrogenase: leuB.
  4-Methyl-2-oxopentanoate <=> L-Leucine. L-Leucine + 2-Oxoglutarate <=> 4-Methyl-2-oxopentanoate + L-Glutamate (R01090, EC 2.6.1.42). Catalysed by branched-chain amino acid aminotransferase: AL552_24620.
  4-Methyl-2-oxopentanoate => 3-Methylbutanoyl-CoA. 4-Methyl-2-oxopentanoate + CoA + NAD+ <=> 3-Methylbutanoyl-CoA + CO2 + NADH + H+ (R01651, EC 1.2.1.25). Catalysed by 2-oxoisovalerate dehydrogenase E1 component subunit alpha: pdhA; 2-oxoisovalerate dehydrogenase E1 component subunit beta: AL552_08070; dihydrolipoyl dehydrogenase: lpdA, AL552_22615.
  L-Alanine <=> Pyruvate. L-Alanine + Glyoxylate <=> Pyruvate + Glycine (R00369, EC 2.6.1.44, 2.6.1.-). Catalysed by alanine-glyoxylate transaminase / serine-glyoxylate transaminase / serine-pyruvate transaminase: AL552_22370; 2-aminoadipate transaminase: AL552_04920.
  2-(2'-Methylthio)ethylmalic acid <=> 3-(2'-Methylthio)ethylmalic acid (R08620, EC 4.2.1.170). Catalysed by 3-isopropylmalate/(R)-2-methylmalate dehydratase large subunit: leuC.
  Links 2-Oxo-5-methylthiopentanoic acid and Homomethionine. 2-Oxo-5-methylthiopentanoic acid + L-Amino acid <=> Homomethionine + 2-Oxo acid (R08622, EC 2.6.1.-). Catalysed by branched-chain amino acid aminotransferase: AL552_24620.
  2-(3'-Methylthio)propylmalic acid <=> 3-(3'-Methylthio)propylmalic acid (R08624, EC 4.2.1.170). Catalysed by 3-isopropylmalate/(R)-2-methylmalate dehydratase large subunit: leuC.
  Links 2-Oxo-6-methylthiohexanoic acid and Dihomomethionine. 2-Oxo-6-methylthiohexanoic acid + L-Amino acid <=> Dihomomethionine + 2-Oxo acid (R08626, EC 2.6.1.-). Catalysed by branched-chain amino acid aminotransferase: AL552_24620.
  2-(4'-Methylthio)butylmalic acid <=> 3-(4'-Methylthio)butylmalic acid (R08628, EC 4.2.1.170). Catalysed by 3-isopropylmalate/(R)-2-methylmalate dehydratase large subunit: leuC.
  2-(5'-Methylthio)pentylmalic acid <=> 3-(5'-Methylthio)pentylmalic acid (R08634, EC 4.2.1.170). Catalysed by 3-isopropylmalate/(R)-2-methylmalate dehydratase large subunit: leuC.
  2-(6'-Methylthio)hexylmalic acid <=> 3-(6'-Methylthio)hexylmalic acid (R08641, EC 4.2.1.170). Catalysed by 3-isopropylmalate/(R)-2-methylmalate dehydratase large subunit: leuC.
  2-(7'-Methylthio)heptylmalic acid <=> 3-(7'-Methylthio)heptylmalic acid (R08645, EC 4.2.1.170). Catalysed by 3-isopropylmalate/(R)-2-methylmalate dehydratase large subunit: leuC.

Modules complete in this genome:
  Valine/isoleucine biosynthesis, pyruvate => valine / 2-oxobutanoate => isoleucine (M00019)
  Ornithine biosynthesis, glutamate => ornithine (M00028)
  Ectoine biosynthesis, aspartate => ectoine (M00033)
  Citrate cycle, first carbon oxidation, oxaloacetate => 2-oxoglutarate (M00010)
  Citrate cycle, second carbon oxidation, 2-oxoglutarate => oxaloacetate (M00011)
  Leucine biosynthesis, 2-oxoisovalerate => 2-oxoisocaproate (M00432)
  Pyruvate oxidation, pyruvate => acetyl-CoA (M00307)

Related pathways:
  Citrate cycle (TCA cycle); Arginine biosynthesis; Alanine, aspartate and glutamate metabolism; Glycine, serine and threonine metabolism; Cysteine and methionine metabolism; Valine, leucine and isoleucine biosynthesis; Lysine biosynthesis; Lysine degradation; Pyruvate metabolism; Propanoate metabolism; Methane metabolism
